Metabolite Repair in Achromobacter xylosoxidans
Subsystem of Achromobacter xylosoxidans HH1101_G1394 (cristalzucsd/Achromobacter_xylosoxidans), a genome-scale metabolic model of Achromobacter xylosoxidans. It holds 8 reactions and 2 genes.
The model file names no subsystems; reactions are grouped by the subsystem or pathway that their identifiers have in BiGG, VMH, KEGG or MetaCyc, so a group may be only a fragment of its pathway.

1. NADH hydratase (NADHHR)
   H2O + Nicotinamide adenine dinucleotide - reduced → (R)-NADHX  (cytoplasm)
   Genes: fig|222.470.peg.698

2. NADHX epimerase (NADHXE)
   Adenosine 5'-(3-{5-[(2S)-5-carbamoyl-2-hydroxy-3,4-dihydropyridin-1-yl]-5-deoxy-?-D-ribofuranosyl} dihydrogen diphosphate) ⇌ (R)-NADHX  (cytoplasm)
   Genes: fig|222.470.peg.1627

3. NADPH hydratase (NADPHHR)
   H2O + Nicotinamide adenine dinucleotide phosphate - reduced → (R)-NADPHX  (cytoplasm)
   Genes: fig|222.470.peg.698

4. NADPHX epimerase (NADPHXE)
   (R)-NADPHX ⇌ (S)-NADPHX  (cytoplasm)
   Genes: fig|222.470.peg.1627

5. NADPHX dehydratase (NADPHXD)
   ADP + (S)-NADPHX → H+ + Phosphate + Nicotinamide adenine dinucleotide phosphate - reduced + AMP  (cytoplasm)
   Genes: fig|222.470.peg.1627

6. NADPH hydratase (NADPHHS)
   H2O + Nicotinamide adenine dinucleotide phosphate - reduced → (S)-NADPHX  (cytoplasm)
   Genes: fig|222.470.peg.698

7. NADH hydratase (NADHHS)
   H2O + Nicotinamide adenine dinucleotide - reduced → Adenosine 5'-(3-{5-[(2S)-5-carbamoyl-2-hydroxy-3,4-dihydropyridin-1-yl]-5-deoxy-?-D-ribofuranosyl} dihydrogen diphosphate)  (cytoplasm)
   Genes: fig|222.470.peg.698

8. NADHX dehydratase (NADHXD)
   ADP + Adenosine 5'-(3-{5-[(2S)-5-carbamoyl-2-hydroxy-3,4-dihydropyridin-1-yl]-5-deoxy-?-D-ribofuranosyl} dihydrogen diphosphate) → H+ + Phosphate + Nicotinamide adenine dinucleotide - reduced + AMP  (cytoplasm)
   Genes: fig|222.470.peg.1627